Alanine, aspartate and glutamate metabolism in Clostridioides difficile BJ08
Subsystem of 1224745.3 (emmamglass/PATHGENN), a genome-scale metabolic model of Clostridioides difficile BJ08. It holds 20 reactions and 39 genes.
The model file names no subsystems; reactions are grouped by the subsystem or pathway that their identifiers have in BiGG, VMH, KEGG or MetaCyc, so a group may be only a fragment of its pathway.
The model names genes by KEGG entries, such as pdc:CDIF630_03000. These are probably homologs, not this organism's own genes.

- 2-Oxosuccinamate + H2O <=> NH3 + Oxaloacetate in the cytosol. 2-Oxosuccinamate amidohydrolase (EC 3.5.1.-, 3.5.1.3), encoded by pdc:CDIF630_03000 or pdc:CDIF630_00615.
- 2-Oxoglutarate + L-Aspartate <=> Oxaloacetate + L-Glutamate in the cytosol. 2-oxoglutarate-glutamate aminotransferase (EC 2.6.1.1), encoded by cdf:CD630_13390 or pdc:CDIF630_03092.
- H2O + NADP + L-Glutamate <=> NADPH + NH3 + 2-Oxoglutarate + H+ in the cytosol. Glutamate Dehydrogenase 2 (EC 1.4.1.3, 1.4.1.4), encoded by mbj:KQ51_01037 or cdf:CD630_15370 or phx:KGNDJEFE_01414 or sva:SVA_2724 or rev:HUE57_11660.
- NADP + 2 L-Glutamate <=> NADPH + 2-Oxoglutarate + L-Glutamine + H+ in the cytosol. GOGAT (EC 1.4.1.13), encoded by cdf:CD630_15370 or phx:KGNDJEFE_01414 or sva:SVA_2724 or rev:HUE57_11660.
- GABA + 2-Oxoglutarate <=> 4-Oxobutanoate + L-Glutamate in the cytosol. Gaba Transaminase (EC 2.6.1.19), encoded by cdf:CD630_21580.
- L-Glutamine + D-fructose-6-phosphate <=> D-Glucosamine phosphate + L-Glutamate in the cytosol. Glucosamine--Fructose-6-Phosphate Aminotransferase (Isomerizing) (EC 2.6.1.16), encoded by cdc:CD196_0132 or bprl:CL2_10100 or lfb:C1X05_09295.
- H2O + NAD + L-Glutamate <=> NADH + NH3 + 2-Oxoglutarate + H+ in the cytosol. L-Glutamate:NAD+ oxidoreductase (deaminating) (EC 1.4.1.2, 1.4.1.3, 1.4.1.4), encoded by cdf:CD630_01790.
- 2-Oxoglutaramate + H2O <=> NH3 + 2-Oxoglutarate in the cytosol. 2-Oxoglutaramate amidohydrolase (EC 3.5.1.-, 3.5.1.111, 3.5.1.3), encoded by pdc:CDIF630_03000 or pdc:CDIF630_00615.
- ATP + NH3 + L-Glutamate => ADP + Phosphate + L-Glutamine + H+ in the cytosol. Glutamate-Ammonia Ligase (EC 6.3.1.2), encoded by cdf:CD630_13430.
- H2O + L-Glutamine => NH3 + L-Glutamate in the cytosol. GLUN (EC 3.5.1.2, 3.5.1.38, 6.3.5.4), encoded by cdf:CD630_35880 or cdf:CD630_35910 or hht:F506_08165 or cdf:CD630_05580 or haxi:HAALTHF_04080n or cdc:CD196_3382 or cdf:CD630_35890.
- H2O + ATP + L-Aspartate + L-Glutamine => PPi + AMP + L-Glutamate + 2 H+ + L-Asparagine in the cytosol. AS (EC 6.3.5.4), encoded by cdc:CD196_0376 or cdf:CD630_16320.
- L-Asparagine + H2O => NH3 + L-Aspartate in the cytosol. ASNN (EC 3.5.1.1, 3.5.1.38), encoded by oan:Oant_0630 or lec:LGMK_02530 or hht:F506_08165 or cdf:CD630_25160.
- L-Aspartate + H+ => CO2 + L-Alanine in the cytosol. L-Aspartate 4-Carboxy-Lyase (L-Alanine-Forming) (EC 4.1.1.12), encoded by cdf:CD630_25150.
- L-Alanine + Glyoxalate <=> Pyruvate + Glycine in the cytosol. Alanine--Glyoxylate Aminotransferase (EC 2.6.1.44), encoded by cex:CSE_12940 or pcl:Pcal_1612.
- L-Aspartate <=> Fumarate + NH3 in the cytosol. L-Aspartate ammonia-lyase (EC 3.5.1.38, 4.3.1.1), encoded by slr:L21SP2_1966 or caby:Cabys_2095 or nev:NTE_00759.
- L-Argininosuccinate <=> L-Arginine + Fumarate in the cytosol. 2-(Nomega-L-arginino)succinate arginine-lyase (fumarate-forming) (EC 4.3.2.1), encoded by cdf:CD630_25000.
- L-Aspartate <=> D-Aspartate in the cytosol. Aspartate Racemase (EC 5.1.1.13), encoded by cdc:CD196_2111 or cdc:CD196_1898.
- H2O + O2 + L-Aspartate => NH3 + H2O2 + Oxaloacetate in the cytosol. L-ASPARTATE-OXIDASE-RXN (EC 1.4.3.16, 1.4.3.2), encoded by cdf:CD630_23710.
- ATP + NH3 + L-Aspartate => PPi + AMP + 2 H+ + L-Asparagine in the cytosol. L-Aspartate:ammonia ligase (AMP-forming) (EC 6.3.1.1, 6.3.5.4), encoded by cdf:CD630_26950.
- ATP + L-Aspartate + Citrulline => PPi + AMP + 2 H+ + L-Argininosuccinate in the cytosol. ARGSS (EC 6.3.4.5), encoded by cdf:CD630_17850.

Genes: cdf:CD630_25150, mbj:KQ51_01037, cdf:CD630_15370, phx:KGNDJEFE_01414, sva:SVA_2724, rev:HUE57_11660, slr:L21SP2_1966, caby:Cabys_2095, nev:NTE_00759, oan:Oant_0630, lec:LGMK_02530, hht:F506_08165, cdf:CD630_25160, cdf:CD630_35880, cdf:CD630_35910, cdf:CD630_05580, haxi:HAALTHF_04080n, cdc:CD196_3382, cdf:CD630_35890, cdf:CD630_13390, pdc:CDIF630_03092, cdf:CD630_25000, cdc:CD196_0132, bprl:CL2_10100, lfb:C1X05_09295, cdc:CD196_2111, cdc:CD196_1898, cex:CSE_12940, pcl:Pcal_1612, cdf:CD630_21580, pdc:CDIF630_03000, pdc:CDIF630_00615, cdf:CD630_23710, cdf:CD630_26950, cdf:CD630_01790, cdc:CD196_0376, cdf:CD630_16320, cdf:CD630_13430, cdf:CD630_17850